Butanoate metabolism in Escherichia coli KTE99
Subsystem of AGORA2 Escherichia coli KTE99, a genome-scale metabolic model of Escherichia coli KTE99, version 2.01. It holds 11 reactions and 12 genes.

reaction | equation | compartment | EC | gene rule | PMID
2-hydroxyglutarate dehydrogenase | 2-Oxoglutarate + H+ + NADH <-> 2-hydroxyglutarate + NAD+ | cytosol | 1.1.99.2 | WP_001305290.1 | -
Acetyl-CoA:acetoacetyl-CoA transferase, reversible | Acetoacetyl-CoA + Acetate <-> Acetoacetate + Acetyl-CoA | cytosol | 2.8.3.8 | (WI3_RS12050 or WI3_RS15085) and (WI3_RS12055 or WI3_RS15085) | -
(R)-3-Hydroxybutanoate:NAD+ oxidoreductase | (R)-3-hydroxybutyrate + NAD+ <-> Acetoacetate + H+ + NADH | cytosol | 1.1.1.30 | WI3_RS09680 | -
Acetyl-CoA:butyrate-CoA transferase, reversible | Acetate + Butanoyl-CoA <-> Acetyl-CoA + Butyrate | cytosol | 2.8.3.8 | (WI3_RS12050 or WI3_RS15085) and (WI3_RS12055 or WI3_RS15085) | -
glutaryl-CoA dehydrogenase | FAD + glutaryl-CoA(5-) + H+ -> crotonoyl-CoA(4-) + CO2 + FADH2 | cytosol | 1.3.8.6 | - | -
acyl-CoA dehydrogenase (butanoyl-CoA) | crotonoyl-CoA(4-) + H+ + NADH <-> Butanoyl-CoA + NAD+ | cytosol | 1.3.8.1 | WI3_RS21640 | -
malate decarboxylating oxidoreductase (decarboxylating) | D-Malate + NAD+ -> CO2 + NADH + Pyruvate | cytosol | 1.1.1.83 | WI3_RS0124075 and WI3_RS0124075 | -
acetoacetyl-CoA reductase reversible | Acetoacetyl-CoA + H+ + NADPH -> (S)-3-hydroxybutanoyl-CoA(4-) + NADP+ | cytosol | - | WP_000982270.1 or WP_000982270.1 | -
(S)-3-Hydroxybutanoyl-coa[c] 3-epimerase | (S)-3-hydroxybutanoyl-CoA(4-) <-> (R)-3-hydroxybutanoyl-CoA(4-) | cytosol | 5.1.2.3 | (WI3_RS03360 or WI3_RS11265) or (WI3_RS03360 or WI3_RS11265) | -
succinate-semialdehyde dehydrogenase (NAD), reversible | H2O + NAD+ + Succinic semialdehyde <-> 2 H+ + NADH + Succinate | cytosol | 1.2.1.16, 1.2.1.24 | WI3_RS15770 | -
succinate-semialdehyde dehydrogenase (NADP), reversible | H2O + NADP+ + Succinic semialdehyde <-> 2 H+ + NADPH + Succinate | cytosol | 1.2.1.16 | WI3_RS10070 | -